Path2Models BMID000000140293: Peptidoglycan biosynthesis
Organism: Cellvibrio japonicus (strain Ueda107)
14 reactions and 20 genes.
The model assigns no subsystems; reactions are grouped by the KEGG pathway of their KEGG reaction, so a group may be only a fragment of its pathway. Arrows are two-way because the pipeline did not curate directions.

1. UDP-N-acetylmuramoyl-L-alanyl-D-glutamyl-meso-2,6-diaminoheptanedioate:D-alanyl-D-alanine ligase(ADP-forming) (MNXR5251_i), EC 6.3.2.10, 6.3.2.15
   H(+) + UDP-N-acetylmuramoyl-L-alanyl-D-glutamyl-6-carboxy-L-lysyl-D-alanyl-D-alanine + ADP + phosphate <=> UDP-N-acetylmuramoyl-L-alanyl-D-gamma-glutamyl-meso-2,6-diaminoheptanedioate(4-) + ATP + D-alanyl-D-alanine  (intracellular)
   Genes: CJA_2933 or MetaCyc_GHIT_2924_MONOMER

2. D-alanine:D-alanine ligase (ADP-forming) (MNXR614_i), EC 6.3.2.4
   H(+) + D-alanyl-D-alanine + ADP + phosphate <=> 2 D-alanine zwitterion + ATP  (intracellular)
   Genes: CJA_2927 or MetaCyc_GHIT_2918_MONOMER

3. UDP-N-acetylmuramoyl-L-alanyl-D-glutamyl-L-lysine:alanyl-D-alanine ligase (ADP-forming) (MNXR56012_i), EC 6.3.2.10
   H(+) + ADP + UDP-N-acetyl-alpha-D-muramoyl-L-alanyl-gamma-D-glutamyl-L-lysyl-D-alanyl-D-alanine + phosphate <=> ATP + D-alanyl-D-alanine + UDP-N-acetylmuramoyl-L-alanyl-D-gamma-glutamyl-L-lysine(3-)  (intracellular)
   Genes: CJA_2933

4. UDP-N-acetylmuramoyl-L-alanyl-D-glutamate:(L)-meso-2,6-diaminoheptanedioate gamma-ligase (ADP-forming) (MNXR5186_i), EC 6.3.2.13
   H(+) + UDP-N-acetylmuramoyl-L-alanyl-D-gamma-glutamyl-meso-2,6-diaminoheptanedioate(4-) + ADP + phosphate <=> ATP + meso-2,6-diaminopimelic acid dizwitterion + UDP-N-acetylmuramoyl-L-alanyl-D-glutamate(4-)  (intracellular)
   Genes: CJA_2934 or MetaCyc_GHIT_2925_MONOMER

5. UDP-N-acetylmuramoyl-L-alanine:D-glutamate ligase(ADP-forming) (MNXR5205_i), EC 6.3.2.9
   H(+) + ADP + phosphate + UDP-N-acetylmuramoyl-L-alanyl-D-glutamate(4-) <=> UDP-N-acetylmuramoyl-L-alaninate(3-) + ATP + D-glutamate  (intracellular)
   Genes: CJA_2931 or MetaCyc_GHIT_2922_MONOMER

6. UDP-N-acetylmuramate:L-alanine ligase (ADP-forming) (MNXR55986_i), EC 6.3.2.8
   H(+) + UDP-N-acetylmuramoyl-L-alaninate(3-) + ADP + phosphate <=> ATP + L-alanine zwitterion + UDP-N-acetyl-alpha-D-muramate  (intracellular)
   Genes: CJA_2928 or MetaCyc_GHIT_2919_MONOMER

7. UDP-N-acetylmuramate:NADP+ oxidoreductase (MNXR56251_i), EC 1.1.1.158
   H(+) + NADH(2-) + UDP-N-acetyl-3-O-(1-carboxylatovinyl)-alpha-D-glucosamine <=> UDP-N-acetyl-alpha-D-muramate + NAD(+)  (intracellular)
   Genes: CJA_1784

8. UDP-N-acetylmuramate:NADP+ oxidoreductase (MNXR55988_i), EC 1.1.1.158
   H(+) + UDP-N-acetyl-3-O-(1-carboxylatovinyl)-alpha-D-glucosamine + NADPH <=> NADP(+) + UDP-N-acetyl-alpha-D-muramate  (intracellular)
   Genes: CJA_1784 or MetaCyc_GHIT_1777_MONOMER

9. undecaprenyl-diphosphate phosphohydrolase (MNXR56541_i), EC 3.6.1.27
   H2O + Undecaprenyl diphosphate <=> H(+) + ditrans,octacis-undecaprenyl phosphate + phosphate  (intracellular)
   Genes: CJA_0397 or MetaCyc_GHIT_397_MONOMER

10. UDPMurAc(oyl-L-Ala-D-gamma-Glu-L-Lys-D-Ala-D-Ala):undecaprenyl-phosphate phospho-N-acetylmuramoyl-pentapeptide-transferase (MNXR59903_i), EC 2.7.8.13
   undecaprenyldiphosphonato-N-acetylmuramoyl-L-alanyl-D-gamma-glutamyl-L-lysyl-D-alanyl-D-alanine + UMP(2-) <=> UDP-N-acetyl-alpha-D-muramoyl-L-alanyl-gamma-D-glutamyl-L-lysyl-D-alanyl-D-alanine + ditrans,octacis-undecaprenyl phosphate  (intracellular)
   Genes: CJA_2932

11. UDP-N-acetylmuramoyl-L-alanyl-gamma-D-glutamyl-meso-2,6-diaminopimeloyl-D-alanyl-D-alanine:undecaprenyl-phosphate phospho-N-acetylmuramoyl-pentapeptide-transferase (MNXR36199_i), EC 2.7.8.13
   UDP-N-acetylmuramoyl-L-alanyl-D-glutamyl-6-carboxy-L-lysyl-D-alanyl-D-alanine + ditrans,octacis-undecaprenyl phosphate <=> N-acetylmuramoyl-L-alanyl-D-glutamyl-meso-2,6-diaminopimelyl-D-alanyl-D-alanine-diphosphoundecaprenol + UMP(2-)  (intracellular)
   Genes: CJA_2932 or MetaCyc_GHIT_2923_MONOMER

12. UDP-N-acetyl-D-glucosamine:undecaprenyl-diphospho-N-acetylmuramoyl-L-alanyl-gamma-D-glutamyl-meso-2,6-diaminopimeloyl-D-alanyl-D-alanine 4-beta-N-acetylglucosaminlytransferase (MNXR55985_i), EC 2.4.1.227
   H(+) + N-acetylmuramoyl-L-alanyl-D-glutamyl-meso-2,6-diaminopimelyl-D-alanyl-D-alanine-diphosphoundecaprenyl-N-acetylglucosamine + UDP <=> N-acetylmuramoyl-L-alanyl-D-glutamyl-meso-2,6-diaminopimelyl-D-alanyl-D-alanine-diphosphoundecaprenol + UDP-N-acetyl-alpha-D-glucosamine(2-)  (intracellular)
   Genes: CJA_2929 or MetaCyc_GHIT_2920_MONOMER

13. Phosphoenolpyruvate:UDP-N-acetyl-D-glucosamine 1-carboxyvinyl-transferase (MNXR55980_i), EC 2.5.1.7
   UDP-N-acetyl-alpha-D-glucosamine(2-) + phosphoenolpyruvate <=> UDP-N-acetyl-3-O-(1-carboxylatovinyl)-alpha-D-glucosamine + phosphate  (intracellular)
   Genes: CJA_2796 or MetaCyc_GHIT_2787_MONOMER

14. UDP-N-acetyl-D-glucosamine:N-acetyl-alpha-D-muramyl(oyl-L-Ala-gamma-D-Glu-L-Lys-D-Ala-D-Ala)-diphosphoundecaprenol 4-beta-N-acetylglucosaminlytransferase (MNXR55984_i), EC 2.4.1.227
   H(+) + undecaprenyldiphosphonato-N-acetyl-(N-acetylglucosaminyl)muramoyl-L-alanyl-gamma-D-glutamyl-L-lysyl-D-alanyl-D-alanine + UDP <=> undecaprenyldiphosphonato-N-acetylmuramoyl-L-alanyl-D-gamma-glutamyl-L-lysyl-D-alanyl-D-alanine + UDP-N-acetyl-alpha-D-glucosamine(2-)  (intracellular)
   Genes: CJA_2929 or MetaCyc_GHIT_2920_MONOMER

Genes: CJA_2933, MetaCyc_GHIT_2924_MONOMER, CJA_2934, MetaCyc_GHIT_2925_MONOMER, CJA_2928, MetaCyc_GHIT_2919_MONOMER, CJA_2931, MetaCyc_GHIT_2922_MONOMER, CJA_2927, MetaCyc_GHIT_2918_MONOMER, CJA_2796, MetaCyc_GHIT_2787_MONOMER, CJA_1784, MetaCyc_GHIT_1777_MONOMER, CJA_0397, MetaCyc_GHIT_397_MONOMER, CJA_2929, MetaCyc_GHIT_2920_MONOMER, CJA_2932, MetaCyc_GHIT_2923_MONOMER